Glyoxylate and dicarboxylate metabolism in Loigolactobacillus coryniformis subsp. coryniformis CECT 5711
Subsystem of Lactobacillus coryniformis subsp. coryniformis CECT 5711 (Tjmoutinho/Lactobacillus), a genome-scale metabolic model of Loigolactobacillus coryniformis subsp. coryniformis CECT 5711. It holds 8 reactions and 6 genes.
The model file names no subsystems; reactions are grouped by the subsystem or pathway that their identifiers have in BiGG, VMH, KEGG or MetaCyc, so a group may be only a fragment of its pathway.

1. (R)-Glycerate:NAD+ oxidoreductase (rxn01280_c), EC 1.1.1.60
   NAD + Glycerate ⇌ NADH + H+ + Tartronate semialdehyde  (cytosol)
   Genes: 1185325_._3_._peg_._158 or 1185325_._3_._peg_._158

2. (R)-Glycerate:NADP+ oxidoreductase (rxn01281_c), EC 1.1.1.60
   NADP + Glycerate ⇌ NADPH + H+ + Tartronate semialdehyde  (cytosol)
   Genes: 1185325_._3_._peg_._158 or 1185325_._3_._peg_._158

3. Glycolate:NADP+ oxidoreductase (rxn00324_c), EC 1.1.1.26, 1.1.1.79
   NADP + Glycolate ⇌ NADPH + Glyoxalate + H+  (cytosol)
   Genes: 1185325_._3_._peg_._516 and 1185325_._3_._peg_._516

4. Glycolate:NAD+ oxidoreductase (rxn00512_c), EC 1.1.1.26, 1.1.1.29, 1.1.99.14
   NAD + Glycolate ⇌ NADH + Glyoxalate + H+  (cytosol)
   Genes: (1185325_._3_._peg_._516 and 1185325_._3_._peg_._516) or 1185325_._3_._peg_._516

5. 2-oxoglutarate:glyoxylate succinaldehydetransferase (decarboxylating) (rxn00332_c), EC 2.2.1.5
   CO2 + 2-Hydroxy-3-oxoadipate ⇌ 2-Oxoglutarate + Glyoxalate + H+  (cytosol)
   Genes: 1185325_._3_._peg_._312

6. Oxalate:CoA ligase (AMP-forming) (rxn01135_c), EC 6.2.1.8
   ATP + CoA + Oxalate ⇌ PPi + AMP + Oxalyl-CoA  (cytosol)
   Genes: 1185325_._3_._peg_._232

7. glycine synthase (rxn00908_c), EC 1.4.4.2, 1.8.1.4, 2.1.2.10
   NAD + Glycine + Tetrahydrofolate ⇌ NADH + CO2 + NH3 + 5-10-Methylenetetrahydrofolate  (cytosol)
   Genes: 1185325_._3_._peg_._1495

8. Formate:NAD+ oxidoreductase (rxn00371_c), EC 1.17.1.9, 1.2.1.2
   NAD + Formate → NADH + CO2  (cytosol)
   Genes: 1185325_._3_._peg_._1665

Genes: 1185325_._3_._peg_._158, 1185325_._3_._peg_._516, 1185325_._3_._peg_._232, 1185325_._3_._peg_._1495, 1185325_._3_._peg_._1665, 1185325_._3_._peg_._312